A KEGG organism pathway
Organism: Podospora pseudopauciseta (Eukaryotes > Fungi > Ascomycetes > Sordariomycetes)
Projected from a reference pathway through KEGG orthologs, so not all of it need apply to this organism.
Only part of this genome's gene assignments is listed here.

## Reaction sequence 1
Step 1: Phosphoenolpyruvate + D-Erythrose 4-phosphate => 2-Dehydro-3-deoxy-D-arabino-heptonate 7-phosphate. Phosphoenolpyruvate + D-Erythrose 4-phosphate + H2O <=> 2-Dehydro-3-deoxy-D-arabino-heptonate 7-phosphate + Orthophosphate (R01826, EC 2.5.1.54). Catalysed by 3-deoxy-7-phosphoheptulonate synthase: ARO8_1 (QC763_103530), ARO3 (QC763_112560), ARO4 (QC763_403540).
Step 2: 2-Dehydro-3-deoxy-D-arabino-heptonate 7-phosphate => 3-Dehydroquinate. 2-Dehydro-3-deoxy-D-arabino-heptonate 7-phosphate <=> 3-Dehydroquinate + Orthophosphate (R03083, EC 4.2.3.4). Catalysed by pentafunctional AROM polypeptide: ARO1 (QC763_605280).
Step 3: 3-Dehydroquinate => 3-Dehydroshikimate. 3-Dehydroquinate <=> 3-Dehydroshikimate + H2O (R03084, EC 4.2.1.10). Catalysed by 3-dehydroquinate dehydratase I: QC763_210000; pentafunctional AROM polypeptide: ARO1.
Step 4: 3-Dehydroshikimate => Shikimate. Shikimate + NADP+ <=> 3-Dehydroshikimate + NADPH + H+ (R02413, EC 1.1.1.25). Catalysed by pentafunctional AROM polypeptide: ARO1.
Step 5: Shikimate => Shikimate 3-phosphate. ATP + Shikimate <=> ADP + Shikimate 3-phosphate (R02412, EC 2.7.1.71). Catalysed by pentafunctional AROM polypeptide: ARO1.
Step 6: Shikimate 3-phosphate => 5-O-(1-Carboxyvinyl)-3-phosphoshikimate. Phosphoenolpyruvate + Shikimate 3-phosphate <=> Orthophosphate + 5-O-(1-Carboxyvinyl)-3-phosphoshikimate (R03460, EC 2.5.1.19). Catalysed by pentafunctional AROM polypeptide: ARO1.
Step 7: 5-O-(1-Carboxyvinyl)-3-phosphoshikimate => Chorismate. 5-O-(1-Carboxyvinyl)-3-phosphoshikimate <=> Chorismate + Orthophosphate (R01714, EC 4.2.3.5). Catalysed by chorismate synthase: ARO2 (QC763_309770).

## Reaction sequence 2 (genes listed for only part of it)
Step 1: 5-Phospho-alpha-D-ribose 1-diphosphate => 1-(5-Phospho-D-ribosyl)-ATP. 1-(5-Phospho-D-ribosyl)-ATP + Diphosphate <=> ATP + 5-Phospho-alpha-D-ribose 1-diphosphate (R01071, EC 2.4.2.17). Catalysed by ATP phosphoribosyltransferase: HIS1 (QC763_112370).
Step 2: 1-(5-Phospho-D-ribosyl)-ATP => Phosphoribosyl-AMP. 1-(5-Phospho-D-ribosyl)-ATP + H2O <=> Phosphoribosyl-AMP + Diphosphate (R04035, EC 3.6.1.31). Catalysed by phosphoribosyl-ATP pyrophosphohydrolase / phosphoribosyl-AMP cyclohydrolase / histidinol dehydrogenase: HIS4 (QC763_111510).
Step 3: Phosphoribosyl-AMP => 5-(5-Phospho-D-ribosylaminoformimino)-1-(5-phosphoribosyl)-imidazole-4-carboxamide. Phosphoribosyl-AMP + H2O <=> 5-(5-Phospho-D-ribosylaminoformimino)-1-(5-phosphoribosyl)-imidazole-4-carboxamide (R04037, EC 3.5.4.19). Catalysed by phosphoribosyl-ATP pyrophosphohydrolase / phosphoribosyl-AMP cyclohydrolase / histidinol dehydrogenase: HIS4.
Step 4: 5-(5-Phospho-D-ribosylaminoformimino)-1-(5-phosphoribosyl)-imidazole-4-carboxamide <=> N-(5'-Phospho-D-1'-ribulosylformimino)-5-amino-1-(5''-phospho-D-ribosyl)-4-imidazolecarboxamide (R04640, EC 5.3.1.16). Catalysed by phosphoribosylformimino-5-aminoimidazole carboxamide ribotide isomerase: HIS6 (QC763_701710).
Step 5: N-(5'-Phospho-D-1'-ribulosylformimino)-5-amino-1-(5''-phospho-D-ribosyl)-4-imidazolecarboxamide => D-erythro-1-(Imidazol-4-yl)glycerol 3-phosphate. N-(5'-Phospho-D-1'-ribulosylformimino)-5-amino-1-(5''-phospho-D-ribosyl)-4-imidazolecarboxamide + L-Glutamine <=> D-erythro-1-(Imidazol-4-yl)glycerol 3-phosphate + 1-(5'-Phosphoribosyl)-5-amino-4-imidazolecarboxamide + L-Glutamate (R04558, EC 4.3.2.10). Catalysed by imidazole glycerol-phosphate synthase: HIS7 (QC763_213640).
Step 6: D-erythro-1-(Imidazol-4-yl)glycerol 3-phosphate => 3-(Imidazol-4-yl)-2-oxopropyl phosphate. D-erythro-1-(Imidazol-4-yl)glycerol 3-phosphate <=> 3-(Imidazol-4-yl)-2-oxopropyl phosphate + H2O (R03457, EC 4.2.1.19). Catalysed by imidazoleglycerol-phosphate dehydratase: HIS3 (QC763_202860).
Step 7: 3-(Imidazol-4-yl)-2-oxopropyl phosphate => L-Histidinol phosphate. L-Histidinol phosphate + 2-Oxoglutarate <=> 3-(Imidazol-4-yl)-2-oxopropyl phosphate + L-Glutamate (R03243, EC 2.6.1.9). Catalysed by histidinol-phosphate aminotransferase: HIS5 (QC763_122590).
Step 8: L-Histidinol phosphate => L-Histidinol. Reaction R03013.
Step 9: L-Histidinol => L-Histidinal. L-Histidinol + NAD+ <=> L-Histidinal + NADH + H+ (R03012, EC 1.1.1.23). Catalysed by phosphoribosyl-ATP pyrophosphohydrolase / phosphoribosyl-AMP cyclohydrolase / histidinol dehydrogenase: HIS4.
Step 10: L-Histidinal => L-Histidine. L-Histidinal + H2O + NAD+ <=> L-Histidine + NADH + H+ (R01163, EC 1.1.1.23). Catalysed by phosphoribosyl-ATP pyrophosphohydrolase / phosphoribosyl-AMP cyclohydrolase / histidinol dehydrogenase: HIS4.

## Reaction sequence 3
Step 1: 2-Oxoglutarate + Acetyl-CoA => (R)-2-Hydroxybutane-1,2,4-tricarboxylate. Acetyl-CoA + H2O + 2-Oxoglutarate <=> (R)-2-Hydroxybutane-1,2,4-tricarboxylate + CoA (R00271, EC 2.3.3.14). Catalysed by homocitrate synthase: LYS21 (QC763_404040).
Step 2: (R)-2-Hydroxybutane-1,2,4-tricarboxylate => (Z)-But-1-ene-1,2,4-tricarboxylate. (R)-2-Hydroxybutane-1,2,4-tricarboxylate <=> (Z)-But-1-ene-1,2,4-tricarboxylate + H2O (R03444, EC 4.2.1.-). Catalysed by homoaconitase: ACO2 (QC763_212390).
Step 3: (Z)-But-1-ene-1,2,4-tricarboxylate => Homoisocitrate. Homoisocitrate <=> (Z)-But-1-ene-1,2,4-tricarboxylate + H2O (R04371, EC 4.2.1.36). Catalysed by homoaconitate hydratase: LYS4 (QC763_206510).
Step 4: Homoisocitrate => 2-Oxoadipate. Homoisocitrate + NAD+ <=> 2-Oxoadipate + CO2 + NADH + H+ (R01934, EC 1.1.1.87). Catalysed by homoisocitrate dehydrogenase: LYS12 (QC763_106340).
Step 5: 2-Oxoadipate <=> L-2-Aminoadipate. L-2-Aminoadipate + 2-Oxoglutarate <=> 2-Oxoadipate + L-Glutamate (R01939, EC 2.6.1.39). Catalysed by aromatic amino acid aminotransferase I / 2-aminoadipate transaminase: ARO8_2 (QC763_109500).
Step 6: L-2-Aminoadipate => L-2-Aminoadipate adenylate. L-2-Aminoadipate + ATP <=> L-2-Aminoadipate adenylate + Diphosphate (R03098, EC 1.2.1.95). Catalysed by L-2-aminoadipate reductase: LYS2 (QC763_105110).
Step 7: L-2-Aminoadipate adenylate => alpha-Aminoadipoyl-S-acyl enzyme. L-2-Aminoadipate adenylate + Holo-Lys2 <=> alpha-Aminoadipoyl-S-acyl enzyme + AMP (R04863, EC 1.2.1.95). Catalysed by L-2-aminoadipate reductase: LYS2.
Step 8: alpha-Aminoadipoyl-S-acyl enzyme => L-2-Aminoadipate 6-semialdehyde. alpha-Aminoadipoyl-S-acyl enzyme + NADPH + H+ <=> L-2-Aminoadipate 6-semialdehyde + Holo-Lys2 + NADP+ (R04390, EC 1.2.1.95). Catalysed by L-2-aminoadipate reductase: LYS2.
Step 9: L-2-Aminoadipate 6-semialdehyde => N6-(L-1,3-Dicarboxypropyl)-L-lysine. N6-(L-1,3-Dicarboxypropyl)-L-lysine + NADP+ + H2O <=> L-Glutamate + L-2-Aminoadipate 6-semialdehyde + NADPH + H+ (R02315, EC 1.5.1.10). Catalysed by saccharopine dehydrogenase (NADP+, L-glutamate forming): LYS9 (QC763_203550).
Step 10: N6-(L-1,3-Dicarboxypropyl)-L-lysine => L-Lysine. N6-(L-1,3-Dicarboxypropyl)-L-lysine + NAD+ + H2O <=> L-Lysine + 2-Oxoglutarate + NADH + H+ (R00715, EC 1.5.1.7). Catalysed by saccharopine dehydrogenase (NAD+, L-lysine forming): LYS1 (QC763_110980).

## Reaction sequence 4 (genes listed for only part of it)
Step 1: Pyruvate => (S)-2-Acetolactate. (S)-2-Acetolactate + CO2 <=> 2 Pyruvate (R00226, EC 2.2.1.6). Catalysed by acetolactate synthase I/II/III large subunit: ILV2 (QC763_303200); acetolactate synthase I/III small subunit: ILV6 (QC763_306450).
Step 2: (S)-2-Acetolactate <=> 3-Hydroxy-3-methyl-2-oxobutanoic acid (R05071, EC 1.1.1.86). Catalysed by ketol-acid reductoisomerase: ILV5 (QC763_201050).
Step 3: 3-Hydroxy-3-methyl-2-oxobutanoic acid => (R)-2,3-Dihydroxy-3-methylbutanoate. (R)-2,3-Dihydroxy-3-methylbutanoate + NADP+ <=> 3-Hydroxy-3-methyl-2-oxobutanoic acid + NADPH + H+ (R04440, EC 1.1.1.86). Catalysed by ketol-acid reductoisomerase: ILV5.
  Alternative to steps 2-3: (S)-2-Acetolactate => (R)-2,3-Dihydroxy-3-methylbutanoate. (R)-2,3-Dihydroxy-3-methylbutanoate + NADP+ <=> (S)-2-Acetolactate + NADPH + H+ (R04439, EC 1.1.1.86). Catalysed by ketol-acid reductoisomerase: ILV5.
Step 4: (R)-2,3-Dihydroxy-3-methylbutanoate => 3-Methyl-2-oxobutanoic acid. Reaction R04441.
Step 5: 3-Methyl-2-oxobutanoic acid <=> L-Valine. Reaction R01214.
Step 6: New starting compound: 2-Oxobutanoate => (S)-2-Aceto-2-hydroxybutanoate. Pyruvate + 2-Oxobutanoate <=> (S)-2-Aceto-2-hydroxybutanoate + CO2 (R08648, EC 2.2.1.6). Catalysed by acetolactate synthase I/II/III large subunit: ILV2; acetolactate synthase I/III small subunit: ILV6.
Step 7: (S)-2-Aceto-2-hydroxybutanoate <=> (R)-3-Hydroxy-3-methyl-2-oxopentanoate (R05069, EC 1.1.1.86). Catalysed by ketol-acid reductoisomerase: ILV5.
Step 8: (R)-3-Hydroxy-3-methyl-2-oxopentanoate => (R)-2,3-Dihydroxy-3-methylpentanoate. (R)-2,3-Dihydroxy-3-methylpentanoate + NADP+ <=> (R)-3-Hydroxy-3-methyl-2-oxopentanoate + NADPH + H+ (R05068, EC 1.1.1.86). Catalysed by ketol-acid reductoisomerase: ILV5.
Step 9: (R)-2,3-Dihydroxy-3-methylpentanoate => (S)-3-Methyl-2-oxopentanoic acid. Reaction R05070.
Step 10: (S)-3-Methyl-2-oxopentanoic acid <=> L-Isoleucine. Reaction R02199.

## Reaction sequence 5
Step 1: Chorismate => Anthranilate. Chorismate + Ammonia <=> Anthranilate + Pyruvate + H2O (R00985, EC 4.1.3.27). Catalysed by anthranilate synthase component I: TRP2_1 (QC763_401890); anthranilate synthase / indole-3-glycerol phosphate synthase / phosphoribosylanthranilate isomerase: TRP3_2 (QC763_710910). Alternatively: Chorismate + L-Glutamine <=> Anthranilate + Pyruvate + L-Glutamate (R00986, EC 4.1.3.27). Catalysed by anthranilate synthase component I: TRP2_1; anthranilate synthase / indole-3-glycerol phosphate synthase / phosphoribosylanthranilate isomerase: TRP3_2.
Step 2: Anthranilate => N-(5-Phospho-D-ribosyl)anthranilate. N-(5-Phospho-D-ribosyl)anthranilate + Diphosphate <=> Anthranilate + 5-Phospho-alpha-D-ribose 1-diphosphate (R01073, EC 2.4.2.18). Catalysed by anthranilate phosphoribosyltransferase: TRP4 (QC763_600890).
Step 3: N-(5-Phospho-D-ribosyl)anthranilate <=> 1-(2-Carboxyphenylamino)-1-deoxy-D-ribulose 5-phosphate (R03509, EC 5.3.1.24). Catalysed by anthranilate synthase / indole-3-glycerol phosphate synthase / phosphoribosylanthranilate isomerase: TRP3_2.
Step 4: 1-(2-Carboxyphenylamino)-1-deoxy-D-ribulose 5-phosphate => Indoleglycerol phosphate. 1-(2-Carboxyphenylamino)-1-deoxy-D-ribulose 5-phosphate <=> Indoleglycerol phosphate + CO2 + H2O (R03508, EC 4.1.1.48). Catalysed by anthranilate synthase / indole-3-glycerol phosphate synthase / phosphoribosylanthranilate isomerase: TRP3_2.
Step 5: Indoleglycerol phosphate => L-Tryptophan. L-Serine + Indoleglycerol phosphate <=> L-Tryptophan + D-Glyceraldehyde 3-phosphate + H2O (R02722, EC 4.2.1.20). Catalysed by tryptophan synthase: TRP3_1 (QC763_311330).

## Reaction sequence 6
Step 1: L-Glutamate => N-Acetyl-L-glutamate. Acetyl-CoA + L-Glutamate <=> CoA + N-Acetyl-L-glutamate (R00259, EC 2.3.1.1). Catalysed by amino-acid N-acetyltransferase: ARG2 (QC763_603620); glutamate N-acetyltransferase / amino-acid N-acetyltransferase: ECM42 (QC763_202830).
Step 2: N-Acetyl-L-glutamate => N-Acetyl-L-glutamate 5-phosphate. ATP + N-Acetyl-L-glutamate <=> ADP + N-Acetyl-L-glutamate 5-phosphate (R02649, EC 2.7.2.8). Catalysed by N-acetyl-gamma-glutamyl-phosphate reductase / acetylglutamate kinase: ARG6 (QC763_114630).
Step 3: N-Acetyl-L-glutamate 5-phosphate => N-Acetyl-L-glutamate 5-semialdehyde. N-Acetyl-L-glutamate 5-semialdehyde + Orthophosphate + NADP+ <=> N-Acetyl-L-glutamate 5-phosphate + NADPH + H+ (R03443, EC 1.2.1.38). Catalysed by N-acetyl-gamma-glutamyl-phosphate reductase / acetylglutamate kinase: ARG6.
Step 4: N-Acetyl-L-glutamate 5-semialdehyde => N-Acetylornithine. N-Acetylornithine + 2-Oxoglutarate <=> N-Acetyl-L-glutamate 5-semialdehyde + L-Glutamate (R02283, EC 2.6.1.11). Catalysed by acetylornithine aminotransferase: ARG8 (QC763_309430).
Step 5: N-Acetylornithine => L-Ornithine. N-Acetylornithine + L-Glutamate <=> L-Ornithine + N-Acetyl-L-glutamate (R02282, EC 2.3.1.35). Catalysed by glutamate N-acetyltransferase / amino-acid N-acetyltransferase: ECM42.

## Reaction sequence 7
Step 1: D-Fructose 6-phosphate + D-Glyceraldehyde 3-phosphate <=> D-Erythrose 4-phosphate + D-Xylulose 5-phosphate (R01067, EC 2.2.1.1). Catalysed by transketolase: TKL1 (QC763_202940).
Step 2: D-Erythrose 4-phosphate + D-Fructose 6-phosphate <=> Sedoheptulose 7-phosphate + D-Glyceraldehyde 3-phosphate. Sedoheptulose 7-phosphate + D-Glyceraldehyde 3-phosphate <=> D-Erythrose 4-phosphate + D-Fructose 6-phosphate (R08575, EC 2.2.1.2). Catalysed by transaldolase: TAL1 (QC763_117420).
Step 3: Sedoheptulose 7-phosphate + D-Glyceraldehyde 3-phosphate <=> D-Ribose 5-phosphate + D-Xylulose 5-phosphate (R01641, EC 2.2.1.1). Catalysed by transketolase: TKL1.
Step 4: D-Xylulose 5-phosphate <=> D-Ribulose 5-phosphate. D-Ribulose 5-phosphate <=> D-Xylulose 5-phosphate (R01529, EC 5.1.3.1). Catalysed by ribulose-phosphate 3-epimerase: RPE1 (QC763_118640).
Step 5: D-Ribulose 5-phosphate <=> D-Ribose 5-phosphate. D-Ribose 5-phosphate <=> D-Ribulose 5-phosphate (R01056, EC 5.3.1.6). Catalysed by ribose 5-phosphate isomerase A: RKI1 (QC763_302460); ribose 5-phosphate isomerase B: DERI1 (QC763_601020).

## Reaction sequence 8
Step 1: 3-Phospho-D-glycerate <=> 3-Phosphonooxypyruvate. 3-Phospho-D-glycerate + NAD+ <=> 3-Phosphonooxypyruvate + NADH + H+ (R01513, EC 1.1.1.95). Catalysed by D-3-phosphoglycerate dehydrogenase / 2-oxoglutarate reductase: QC763_409430.
Step 2: 3-Phosphonooxypyruvate <=> O-Phospho-L-serine. O-Phospho-L-serine + 2-Oxoglutarate <=> 3-Phosphonooxypyruvate + L-Glutamate (R04173, EC 2.6.1.52). Catalysed by phosphoserine aminotransferase: SER1 (QC763_205580).
Step 3: O-Phospho-L-serine => L-Serine. O-Phospho-L-serine + H2O <=> L-Serine + Orthophosphate (R00582, EC 3.1.3.3). Catalysed by phosphoserine phosphatase: SER2 (QC763_119710).

## Reaction sequence 9
Step 1: Chorismate <=> Prephenate (R01715, EC 5.4.99.5). Catalysed by chorismate mutase: ARO7 (QC763_601790).
Step 2: Prephenate => 3-(4-Hydroxyphenyl)pyruvate. Prephenate + NADP+ <=> 3-(4-Hydroxyphenyl)pyruvate + CO2 + NADPH + H+ (R01730, EC 1.3.1.13). Catalysed by prephenate dehydrogenase (NADP+): TYR1_1 (QC763_0104910).
Step 3: 3-(4-Hydroxyphenyl)pyruvate => L-Tyrosine. L-Tyrosine + 2-Oxoglutarate <=> 3-(4-Hydroxyphenyl)pyruvate + L-Glutamate (R00734, EC 2.6.1.1, 2.6.1.5, 2.6.1.57, 2.6.1.9). Catalysed by histidinol-phosphate aminotransferase: HIS5; aromatic amino acid aminotransferase I / 2-aminoadipate transaminase: ARO8_2; aspartate aminotransferase, cytoplasmic: aat2 (QC763_301780); aspartate aminotransferase, mitochondrial: AAT1 (QC763_311290).

## Reaction sequence 10 (genes listed for only part of it)
Step 1: Oxaloacetate + Acetyl-CoA => Citrate. Reaction R00351.
Step 2: Citrate => Isocitrate. Citrate <=> cis-Aconitate + H2O (R01325, EC 4.2.1.3). Catalysed by aconitate hydratase: ACO1 (QC763_505970). Then: Isocitrate <=> cis-Aconitate + H2O (R01900, EC 4.2.1.3). Catalysed by aconitate hydratase: ACO1. Alternatively: Citrate <=> Isocitrate (R01324, EC 4.2.1.3). Catalysed by aconitate hydratase: ACO1.
Step 3: Isocitrate => 2-Oxoglutarate. Isocitrate + NADP+ <=> Oxalosuccinate + NADPH + H+ (R01899, EC 1.1.1.42). Catalysed by isocitrate dehydrogenase: IDP2 (QC763_403040). Then: Oxalosuccinate <=> 2-Oxoglutarate + CO2 (R00268, EC 1.1.1.42). Catalysed by isocitrate dehydrogenase: IDP2. Alternatively: Isocitrate + NADP+ <=> 2-Oxoglutarate + CO2 + NADPH + H+ (R00267, EC 1.1.1.42). Catalysed by isocitrate dehydrogenase: IDP2. Alternatively: Isocitrate + NAD+ <=> 2-Oxoglutarate + CO2 + NADH + H+ (R00709, EC 1.1.1.41). Catalysed by isocitrate dehydrogenase (NAD+): IDH1 (QC763_105850), IDH2 (QC763_602730).

## Reaction sequence 11
Step 1: L-Glutamate => L-Glutamyl 5-phosphate. ATP + L-Glutamate <=> ADP + L-Glutamyl 5-phosphate (R00239, EC 2.7.2.11). Catalysed by glutamate 5-kinase: PRO1 (QC763_708520).
Step 2: L-Glutamyl 5-phosphate => L-Glutamate 5-semialdehyde. L-Glutamate 5-semialdehyde + Orthophosphate + NADP+ <=> L-Glutamyl 5-phosphate + NADPH + H+ (R03313, EC 1.2.1.41). Catalysed by glutamate-5-semialdehyde dehydrogenase: PRO2 (QC763_200920).
Step 3: L-Glutamate 5-semialdehyde => (S)-1-Pyrroline-5-carboxylate. L-Glutamate 5-semialdehyde <=> (S)-1-Pyrroline-5-carboxylate + H2O (R03314). Non-enzymatic.
Step 4: (S)-1-Pyrroline-5-carboxylate => L-Proline. L-Proline + NADP+ <=> (S)-1-Pyrroline-5-carboxylate + NADPH + H+ (R01251, EC 1.5.1.2). Catalysed by pyrroline-5-carboxylate reductase: PRO3 (QC763_709990).

## Reaction sequence 12
Step 1: Carbamoyl phosphate + L-Ornithine => L-Citrulline. Carbamoyl phosphate + L-Ornithine <=> Orthophosphate + L-Citrulline (R01398, EC 2.1.3.3). Catalysed by ornithine carbamoyltransferase: ARG3 (QC763_306440).
Step 2: L-Citrulline + L-Aspartate => N-(L-Arginino)succinate. ATP + L-Citrulline + L-Aspartate <=> AMP + Diphosphate + N-(L-Arginino)succinate (R01954, EC 6.3.4.5). Catalysed by argininosuccinate synthase: ARG12 (QC763_309370).
Step 3: N-(L-Arginino)succinate => L-Arginine + Fumarate. N-(L-Arginino)succinate <=> Fumarate + L-Arginine (R01086, EC 4.3.2.1). Catalysed by argininosuccinate lyase: ARG4 (QC763_400130).

## Reaction sequence 13
Step 1: L-Serine + L-Homocysteine => L-Cystathionine. L-Serine + L-Homocysteine <=> L-Cystathionine + H2O (R01290, EC 4.2.1.22). Catalysed by cystathionine beta-synthase: CYS4 (QC763_703260).
Step 2: L-Cystathionine => L-Cysteine. L-Cystathionine + H2O <=> L-Cysteine + Ammonia + 2-Oxobutanoate (R01001, EC 4.4.1.1). Catalysed by cystathionine gamma-lyase: CYS3_1 (QC763_110800).

## Reaction sequence 14 (genes listed for only part of it)
Step 1: L-Aspartate => 4-Phospho-L-aspartate. Reaction R00480.
Step 2: 4-Phospho-L-aspartate => L-Aspartate 4-semialdehyde. L-Aspartate 4-semialdehyde + Orthophosphate + NADP+ <=> 4-Phospho-L-aspartate + NADPH + H+ (R02291, EC 1.2.1.11). Catalysed by aspartate-semialdehyde dehydrogenase: HOM2 (QC763_114990).
Step 3: L-Aspartate 4-semialdehyde => L-Homoserine. L-Homoserine + NAD+ <=> L-Aspartate 4-semialdehyde + NADH + H+ (R01773, EC 1.1.1.3). Catalysed by homoserine dehydrogenase: HOM6 (QC763_408260). Alternatively: L-Homoserine + NADP+ <=> L-Aspartate 4-semialdehyde + NADPH + H+ (R01775, EC 1.1.1.3). Catalysed by homoserine dehydrogenase: HOM6.
Step 4: L-Homoserine => O-Succinyl-L-homoserine. Reaction R01777.
Step 5: O-Succinyl-L-homoserine => L-Cystathionine. O-Succinyl-L-homoserine + L-Cysteine <=> L-Cystathionine + Succinate (R03260, EC 2.5.1.48). Catalysed by cystathionine gamma-synthase: QC763_106770, QC763_507270.
Step 6: From the product of step 3: L-Homoserine => O-Phospho-L-homoserine. ATP + L-Homoserine <=> ADP + O-Phospho-L-homoserine (R01771, EC 2.7.1.39). Catalysed by homoserine kinase: THR1_1 (QC763_209670).
Step 7: O-Phospho-L-homoserine => L-Cystathionine. Reaction R13363.
Step 8: L-Cystathionine => L-Homocysteine. L-Cystathionine + H2O <=> L-Homocysteine + Ammonia + Pyruvate (R01286, EC 4.4.1.13). Catalysed by cysteine-S-conjugate beta-lyase: STR3 (QC763_601410).
Step 9: L-Homocysteine => L-Methionine. 5-Methyltetrahydropteroyltri-L-glutamate + L-Homocysteine <=> Tetrahydropteroyltri-L-glutamate + L-Methionine (R04405, EC 2.1.1.14). Catalysed by 5-methyltetrahydropteroyltriglutamate--homocysteine methyltransferase: MET6 (QC763_708120).

## Further reactions
  3-Phospho-D-glyceroyl phosphate <=> 3-Phospho-D-glycerate. ATP + 3-Phospho-D-glycerate <=> ADP + 3-Phospho-D-glyceroyl phosphate (R01512, EC 2.7.2.3). Catalysed by phosphoglycerate kinase: PGK1 (QC763_610610).
  2-Phospho-D-glycerate <=> Phosphoenolpyruvate. 2-Phospho-D-glycerate <=> Phosphoenolpyruvate + H2O (R00658, EC 4.2.1.11). Catalysed by enolase 1/2/3: ENO1 (QC763_110540).
  Phosphoenolpyruvate => Pyruvate. ATP + Pyruvate <=> ADP + Phosphoenolpyruvate (R00200, EC 2.7.1.40). Catalysed by pyruvate kinase: PYK1 (QC763_503960).
  L-Threonine => 2-Oxobutanoate. L-Threonine <=> 2-Oxobutanoate + Ammonia (R00996, EC 4.3.1.19). Catalysed by threonine dehydratase: ILV1 (QC763_505320); L-serine/L-threonine ammonia-lyase: CHA1 (QC763_205885).
  L-Methionine => S-Adenosyl-L-methionine. Orthophosphate + Diphosphate + S-Adenosyl-L-methionine <=> ATP + L-Methionine + H2O (R00177, EC 2.5.1.6). Catalysed by S-adenosylmethionine synthetase: SAM2 (QC763_116760).
  L-Arginine => L-Ornithine + Urea. L-Arginine + H2O <=> L-Ornithine + Urea (R00551, EC 3.5.3.1). Catalysed by arginase: CAR1 (QC763_511130).
  D-Fructose 6-phosphate <=> D-Fructose 1,6-bisphosphate. ATP + D-Fructose 6-phosphate <=> ADP + D-Fructose 1,6-bisphosphate (R00756, EC 2.7.1.11). Catalysed by 6-phosphofructokinase 1: PFK1 (QC763_114910).
  D-erythro-3-Methylmalate => 2-Oxobutanoate. 2-Oxobutanoate + CO2 + NADH + H+ <=> D-erythro-3-Methylmalate + NAD+ (R00994, EC 1.1.1.85). Catalysed by 3-isopropylmalate dehydrogenase: LEU2 (QC763_708770).
  Phenylpyruvate => L-Phenylalanine. L-Phenylalanine + 2-Oxoglutarate <=> Phenylpyruvate + L-Glutamate (R00694, EC 2.6.1.1, 2.6.1.5, 2.6.1.57, 2.6.1.9). Catalysed by histidinol-phosphate aminotransferase: HIS5; aromatic amino acid aminotransferase I / 2-aminoadipate transaminase: ARO8_2; aspartate aminotransferase, cytoplasmic: aat2; aspartate aminotransferase, mitochondrial: AAT1.
  O-Acetyl-L-serine + Hydrogen sulfide => L-Cysteine. O-Acetyl-L-serine + Hydrogen sulfide <=> L-Cysteine + Acetate (R00897, EC 2.5.1.47). Catalysed by cysteine synthase: cys12 (QC763_111170), CYS17 (QC763_709830); O-acetylhomoserine/O-acetylserine sulfhydrylase: MET15 (QC763_306930).
  D-Ribose 5-phosphate => 5-Phospho-alpha-D-ribose 1-diphosphate. ATP + D-Ribose 5-phosphate <=> AMP + 5-Phospho-alpha-D-ribose 1-diphosphate (R01049, EC 2.7.6.1). Catalysed by ribose-phosphate pyrophosphokinase: PRS5_1 (QC763_202640), PRS1 (QC763_304660), PRS5_2 (QC763_308360), PRS4 (QC763_609750).
  Pyruvate => Oxaloacetate. ATP + Pyruvate + HCO3- <=> ADP + Orthophosphate + Oxaloacetate (R00344, EC 6.4.1.1). Catalysed by pyruvate carboxylase: PYC1 (QC763_108330).
  3-Methyl-2-oxobutanoic acid => alpha-Isopropylmalate. alpha-Isopropylmalate + CoA <=> Acetyl-CoA + 3-Methyl-2-oxobutanoic acid + H2O (R01213, EC 2.3.3.13). Catalysed by 2-isopropylmalate synthase: LEU4 (QC763_119640).
  alpha-Isopropylmalate => (2R,3S)-3-Isopropylmalate. (2R,3S)-3-Isopropylmalate <=> alpha-Isopropylmalate (R10170, EC 4.2.1.33). Catalysed by 3-isopropylmalate dehydratase: LEU1 (QC763_303650).
  (2R,3S)-3-Isopropylmalate => 4-Methyl-2-oxopentanoate. (2R,3S)-3-Isopropylmalate + NAD+ <=> 4-Methyl-2-oxopentanoate + CO2 + NADH + H+ (R10052, EC 1.1.1.85). Catalysed by 3-isopropylmalate dehydrogenase: LEU2.
  L-Aspartate <=> Oxaloacetate. L-Aspartate + 2-Oxoglutarate <=> Oxaloacetate + L-Glutamate (R00355, EC 2.6.1.1). Catalysed by aspartate aminotransferase, cytoplasmic: aat2; aspartate aminotransferase, mitochondrial: AAT1.
  Glycine <=> L-Serine. 5,10-Methylenetetrahydrofolate + Glycine + H2O <=> Tetrahydrofolate + L-Serine (R00945, EC 2.1.2.1). Catalysed by glycine hydroxymethyltransferase: CBS2 (QC763_400660), SHM2 (QC763_508990).
  L-Serine => Pyruvate. L-Serine <=> Pyruvate + Ammonia (R00220, EC 4.3.1.17, 4.3.1.19). Catalysed by threonine dehydratase: ILV1; L-serine/L-threonine ammonia-lyase: CHA1.
  L-2-Aminoadipate => L-2-Aminoadipate 6-semialdehyde. L-2-Aminoadipate 6-semialdehyde + NADP+ + AMP + Diphosphate <=> L-2-Aminoadipate + NADPH + H+ + ATP (R11679, EC 1.2.1.95). Catalysed by L-2-aminoadipate reductase: LYS2.
  2-Oxoglutarate <=> L-Glutamate. L-Alanine + 2-Oxoglutarate <=> Pyruvate + L-Glutamate (R00258, EC 2.6.1.2). Catalysed by alanine transaminase: ALT1 (QC763_406720).
  (S)-1-Pyrroline-5-carboxylate => L-Proline. L-Proline + NAD+ <=> (S)-1-Pyrroline-5-carboxylate + NADH + H+ (R01248, EC 1.5.1.2). Catalysed by pyrroline-5-carboxylate reductase: PRO3.
  O-Phospho-L-serine => L-Cysteine. O-Phospho-L-serine + Hydrogen sulfide <=> L-Cysteine + Orthophosphate (R07274, EC 2.5.1.47). Catalysed by cysteine synthase: cys12, CYS17.
  L-Histidinol => L-Histidine. L-Histidinol + 2 NAD+ + H2O <=> L-Histidine + 2 NADH + 2 H+ (R01158, EC 1.1.1.23). Catalysed by phosphoribosyl-ATP pyrophosphohydrolase / phosphoribosyl-AMP cyclohydrolase / histidinol dehydrogenase: HIS4.

## Other genes on the map
  GLT1 (QC763_0054760): glutamate synthase (NADH) [K00264; EC 1.4.1.14]

The pathway described above: Biosynthesis of amino acids - Podospora pseudopauciseta
KEGG pathway ppsp01230
Class: Pathway map

This map presents a modular architecture of the biosynthesis pathways of twenty amino acids, which may be viewed as consisting of the core part and its extensions. The core part is the KEGG module for conversion of three-carbon compounds from glyceraldehyde-3P to pyruvate, together with the pathways around serine and glycine. This KEGG module is the most conserved one in the KEGG MODULE database and is found in almost all the completely sequenced genomes. The extensions are the pathways containing the reaction modules RM001, RM033, RM032, and RM002 for biosynthesis of branched-chain amino acids (left) and basic amino acids (bottom), and the pathways for biosynthesis of histidine and aromatic amino acids (top right). It is interesting to note that the so-called essential amino acids that cannot be synthesized in human and other organisms generally appear in these extensions. Furthermore, the bottom extension of basic amino acids appears to be most divergent containing multiple pathways for lysine biosynthesis and multiple gene sets for arginine biosynthesis.

## Modules complete in this genome
  Valine/isoleucine biosynthesis, pyruvate => valine / 2-oxobutanoate => isoleucine (M00019)
  Serine biosynthesis, glycerate-3P => serine (M00020)
  Shikimate pathway, phosphoenolpyruvate + erythrose-4P => chorismate (M00022)
  Tryptophan biosynthesis, chorismate => tryptophan (M00023)
  Phenylalanine biosynthesis, chorismate => phenylpyruvate => phenylalanine (M00024)
  Tyrosine biosynthesis, chorismate => HPP => tyrosine (M00025)
  Histidine biosynthesis, PRPP => histidine (M00026)
  Ornithine biosynthesis, glutamate => ornithine (M00028)
  Lysine biosynthesis, AAA pathway, 2-oxoglutarate => 2-aminoadipate => lysine (M00030)
  Cysteine biosynthesis, homocysteine + serine => cysteine (M00338)
  Citrate cycle, first carbon oxidation, oxaloacetate => 2-oxoglutarate (M00010)
  Glycolysis, core module involving three-carbon compounds (M00002)
  PRPP biosynthesis, ribose-5P => PRPP (M00005)
  Lysine biosynthesis, 2-oxoglutarate => 2-oxoadipate (M00433)
  Pentose phosphate pathway, non-oxidative phase, fructose-6P => ribose-5P (M00007)
  Proline biosynthesis, glutamate => proline (M00015)
  Isoleucine biosynthesis, threonine => 2-oxobutanoate => isoleucine (M00570)
  Leucine biosynthesis, 2-oxoisovalerate => 2-oxoisocaproate (M00432)
  Arginine biosynthesis, ornithine => arginine (M00844)
